EMBL GEMs Micromonospora aurantiaca ATCC 27029: Nucleotides and nucleic acids
Organism: Micromonospora aurantiaca ATCC 27029
5 reactions and 1 gene.
The model file names no subsystems; reactions are grouped by the subsystem or pathway that their identifiers have in BiGG, VMH, KEGG or MetaCyc, so a group may be only a fragment of its pathway.

1. 3  nucleotidase  3  AMP, EC 3.1.3.6
   H2O + 3'-AMP -> Adenosine + Phosphate  (cytosol)
   Genes: WP_013286397.1

2. 3  nucleotidase  3  UMP, EC 3.1.3.6
   H2O + 3'-UMP -> Phosphate + Uridine  (cytosol)
   Genes: WP_013286397.1

3. 3  nucleotidase  3  cMP, EC 3.1.3.6
   H2O + 3'-cmp -> Cytidine + Phosphate  (cytosol)
   Genes: WP_013286397.1

4. 3  nucleotidase  guanosine 3  phosphate, EC 3.1.3.6
   H2O + 3'-GMP -> Guanosine + Phosphate  (cytosol)
   Genes: WP_013286397.1

5. Uricase, EC 1.7.3.3
   2 H2O + O2 + Urate -> Allantoin + CO2 + Hydrogen peroxide  (cytosol)